One subsystem of AGORA2 Salmonella enterica subsp enterica serovar Enteritidis str 648901 1 17, a genome-scale metabolic model of Salmonella enterica subsp enterica serovar Enteritidis str 648901 1 17, version 2.01: 19 reactions and 13 genes.

1. 8-amino-7-oxononanoate synthase, EC 2.3.1.47
   L-alanine + proton + Pimeloyl-CoA <=> 8-Amino-7-oxononanoate + Carbon dioxide + Coenzyme A  (cytosol)

2. adenosylmethionine-8-amino-7-oxononanoate transaminase, EC 2.6.1.62
   8-Amino-7-oxononanoate + S-Adenosyl-L-methionine <=> S-Adenosyl-4-methylthio-2-oxobutanoate + 7,8-Diaminononanoate  (cytosol)
   Genes: 984223.3.803.peg

3. dethiobiotin synthase, EC 6.3.3.3
   ATP + Carbon dioxide + 7,8-Diaminononanoate => ADP + Dethiobiotin + 3 proton + hydrogenphosphate  (cytosol)
   Genes: 984223.3.3726.peg or 984223.3.807.peg

4. Biotin synthase, EC 2.8.1.6
   S-Adenosyl-L-methionine + Dethiobiotin + Sulfur => Biotin + 5-Deoxyadenosine + proton + L-methionine  (cytosol)
   Genes: 984223.3.804.peg

5. Biotin-amide amidohydrolase
   Biotin amide + Water <=> Biotin + Ammonium  (cytosol)
   Genes: WP_000800208.1 or SEEE1616_RS27335

6. Biotin sulfoxide reductase, EC 1.-.-.-
   d-biotin d-sulfoxide + proton + Nicotinamide adenine dinucleotide - reduced => Biotin + Water + Nicotinamide adenine dinucleotide  (cytosol)
   Genes: SEEE1616_RS30910 or WP_000148453.1

7. Biotin sulfoxide reductase, EC 1.-.-.-
   d-biotin d-sulfoxide + proton + Nicotinamide adenine dinucleotide phosphate - reduced => Biotin + Water + Nicotinamide adenine dinucleotide phosphate  (cytosol)
   Genes: SEEE1616_RS30910 or WP_000148453.1

8. biotin-carboxyl-carrier-protein:carbon-dioxide ligase (ADP-forming)
   Holocarboxylase (biotin covalent bound to Lys residue of apoC) + ATP + Bicarbonate => ADP + Carboxybiotin-carboxyl-carrier protein + proton + hydrogenphosphate  (cytosol)
   Genes: (SEEE1616_RS38600 and unknown gene and SEEE1616_RS42325 and SEEE1616_RS38605) or WP_000815603.1

9. Biotinidase (Biotin), EC 3.5.1.12
   Biocytin + Water => Biotin + L-lysine  (cytosol)
   Genes: SEEE1616_RS27335 or WP_000800208.1

10. Malonyl-CoA methyltransferase BioC, EC 2.1.1.197
   S-Adenosyl-L-methionine + Malonyl-CoA => S-Adenosyl-L-homocysteine + Malonyl-CoA methyl ester  (cytosol)

11. Malonyl-CoA condensation catalyzed by FabH
   proton + Malonyl-[acyl-carrier protein] + Malonyl-CoA methyl ester => 3-ketoglutaryl-ACP methyl ester + Carbon dioxide + Coenzyme A  (cytosol)

12. 3-ketoacyl-ACP-reductase (FabG)
   3-ketoglutaryl-ACP methyl ester + proton + Nicotinamide adenine dinucleotide phosphate - reduced => 3-hydroxyglutaryl-ACP methyl ester + Nicotinamide adenine dinucleotide phosphate  (cytosol)

13. 3-hydroxyacyl-ACP-dehydratase (FabZ)
   3-hydroxyglutaryl-ACP methyl ester => Enoylglutaryl-ACP methyl ester + Water  (cytosol)

14. Enoyl-ACP-reductase (FabI)
   Enoylglutaryl-ACP methyl ester + proton + Nicotinamide adenine dinucleotide phosphate - reduced => Glutaryl-ACP methyl ester + Nicotinamide adenine dinucleotide phosphate  (cytosol)

15. Glutaryl-ACP condensation catalyzed by FabB or FabF
   Glutaryl-ACP methyl ester + proton + Malonyl-[acyl-carrier protein] => 3-ketopimeloyl-ACP methyl ester + acyl carrier protein + Carbon dioxide  (cytosol)

16. 3-ketoacyl-ACP-reductase (FabG)
   3-ketopimeloyl-ACP methyl ester + proton + Nicotinamide adenine dinucleotide phosphate - reduced => 3-hydroxypimeloyl-ACP methyl ester + Nicotinamide adenine dinucleotide phosphate  (cytosol)

17. 3-hydroxyacyl-ACP-dehydratase (FabZ)
   3-hydroxypimeloyl-ACP methyl ester => Enoylpimeloyl-ACP methyl ester + Water  (cytosol)

18. Enoyl-ACP-reductase (FabI)
   Enoylpimeloyl-ACP methyl ester + proton + Nicotinamide adenine dinucleotide phosphate - reduced => Nicotinamide adenine dinucleotide phosphate + Pimeloyl-ACP methyl ester  (cytosol)

19. Cleavage of ester from pimeloyl-ACP methyl ester (BioH), EC 3.1.1.85
   Water + Pimeloyl-ACP methyl ester => proton + methanol + Pimeloyl-ACP  (cytosol)
   Genes: 984223.3.1449_4.peg

Subsystem: Biotin metabolism